Model Exported from COBRA Toolbox (emilpaulitz/PCM): MetaCyc:cyanide detoxification I
Organism: an organism or community that the file does not name
3 reactions.

- H2O, water + 3-Cyano-L-alanine => L-Asparagine in the chloroplast. L-asparagine hydro-lyase (3-cyanoalanine-forming), no gene assigned. Evidence and GPR from Uniprot or BRENDA
- Cysteine + Hydrogen cyanide => H+, proton + 3-Cyano-L-alanine + Hydrosulfide in the chloroplast. L-cysteine hydrogen-sulfide-lyase (adding HCN), no gene assigned. Evidence and GPR from Uniprot or BRENDA
- H+, proton + 3-Cyano-L-alanine + Hydrosulfide => Cysteine + Hydrogen cyanide in the chloroplast. L-cysteine hydrogen-sulfide-lyase (adding HCN) (reversible), no gene assigned. Evidence and GPR from Uniprot or BRENDA